A KEGG organism pathway
Organism: Chlamydia psittaci CP3 (Prokaryotes > Bacteria > Chlamydiota > Chlamydia)
Genes are placed on KEGG's reference pathway by orthology. The organism may not use every step.

[Reaction sequence 1 (genes listed for only part of it)]
(1) GTP => 2,5-Diamino-6-(5-phospho-D-ribosylamino)pyrimidin-4(3H)-one. GTP + 4 H2O <=> Formate + 2,5-Diamino-6-(5-phospho-D-ribosylamino)pyrimidin-4(3H)-one + 2 Orthophosphate (R00425, EC 3.5.4.25). Catalysed by 3,4-dihydroxy 2-butanone 4-phosphate synthase / GTP cyclohydrolase II: ribB (B711_1022).
(2) 2,5-Diamino-6-(5-phospho-D-ribosylamino)pyrimidin-4(3H)-one => Dihydroneopterin phosphate. Reaction R11072. No gene is listed for this step.
(3) Dihydroneopterin phosphate => 7,8-Dihydroneopterin. Reaction R04621. No gene is listed for this step.
(4) 7,8-Dihydroneopterin => 6-(Hydroxymethyl)-7,8-dihydropterin. 7,8-Dihydroneopterin <=> Glycolaldehyde + 6-(Hydroxymethyl)-7,8-dihydropterin (R03504, EC 4.1.2.25). Catalysed by 7,8-dihydroneopterin aldolase/epimerase/oxygenase: folB (B711_1144).
(5) 6-(Hydroxymethyl)-7,8-dihydropterin => 6-Hydroxymethyl-7,8-dihydropterin diphosphate. ATP + 6-(Hydroxymethyl)-7,8-dihydropterin <=> AMP + 6-Hydroxymethyl-7,8-dihydropterin diphosphate (R03503, EC 2.7.6.3). Catalysed by 2-amino-4-hydroxy-6-hydroxymethyldihydropteridine diphosphokinase / dihydropteroate synthase: folP (B711_1141).
(6) From the product of step 4: 6-(Hydroxymethyl)-7,8-dihydropterin => Dihydropteroate. 6-(Hydroxymethyl)-7,8-dihydropterin + 4-Aminobenzoate <=> Dihydropteroate + H2O (R03066, EC 2.5.1.15). Catalysed by 2-amino-4-hydroxy-6-hydroxymethyldihydropteridine diphosphokinase / dihydropteroate synthase: folP.
(7) From the product of step 5: 6-Hydroxymethyl-7,8-dihydropterin diphosphate => Dihydropteroate. 6-Hydroxymethyl-7,8-dihydropterin diphosphate + 4-Aminobenzoate <=> Diphosphate + Dihydropteroate (R03067, EC 2.5.1.15). Catalysed by 2-amino-4-hydroxy-6-hydroxymethyldihydropteridine diphosphokinase / dihydropteroate synthase: folP.
(8) Dihydropteroate => Dihydrofolate. ATP + Dihydropteroate + L-Glutamate <=> ADP + Orthophosphate + Dihydrofolate (R02237, EC 6.3.2.12, 6.3.2.17). Catalysed by dihydrofolate synthase / folylpolyglutamate synthase: B711_1139.
(9) Dihydrofolate <=> Tetrahydrofolate. Tetrahydrofolate + NAD+ <=> Dihydrofolate + NADH + H+ (R00936, EC 1.5.1.3). Catalysed by dihydrofolate reductase: B711_1140. Alternatively: Tetrahydrofolate + NADP+ <=> Dihydrofolate + NADPH + H+ (R00939, EC 1.5.1.3). Catalysed by dihydrofolate reductase: B711_1140.

[Further reactions]
* 7,8-Dihydroneopterin => 7,8-Dihydroxanthopterin. 7,8-Dihydroneopterin + Oxygen <=> 7,8-Dihydroxanthopterin + Formate + Glycolaldehyde (R11037, EC 1.13.11.81). Catalysed by 7,8-dihydroneopterin aldolase/epimerase/oxygenase: folB.
* 7,8-Dihydroneopterin <=> 7,8-Dihydromonapterin (R11073, EC 5.1.99.8). Catalysed by 7,8-dihydroneopterin aldolase/epimerase/oxygenase: folB.
* Dihydrofolate <=> Folate. Dihydrofolate + NAD+ <=> Folate + NADH + H+ (R02235, EC 1.5.1.3). Catalysed by dihydrofolate reductase: B711_1140.
* Folate => Tetrahydrofolate. Tetrahydrofolate + 2 NAD+ <=> Folate + 2 NADH + 2 H+ (R00937, EC 1.5.1.3). Catalysed by dihydrofolate reductase: B711_1140.
* Tetrahydrofolate <=> THF-L-glutamate. ATP + Tetrahydrofolate + L-Glutamate <=> ADP + Orthophosphate + THF-L-glutamate (R00942, EC 6.3.2.17). Catalysed by dihydrofolate synthase / folylpolyglutamate synthase: B711_1139.
* Folate => Tetrahydrofolate. Tetrahydrofolate + 2 NADP+ <=> Folate + 2 NADPH + 2 H+ (R00940, EC 1.5.1.3). Catalysed by dihydrofolate reductase: B711_1140.
* Dihydrofolate <=> Folate. Dihydrofolate + NADP+ <=> Folate + NADPH + H+ (R02236, EC 1.5.1.3). Catalysed by dihydrofolate reductase: B711_1140.
* 7,8-Dihydrobiopterin => Tetrahydrobiopterin. Tetrahydrobiopterin + NADP+ <=> 7,8-Dihydrobiopterin + NADPH + H+ (R11765, EC 1.5.1.3). Catalysed by dihydrofolate reductase: B711_1140.
* THF-polyglutamate <=> THF-polyglutamate. ATP + THF-polyglutamate(n) + L-Glutamate <=> ADP + Orthophosphate + THF-polyglutamate(n+1) (R04241, EC 6.3.2.17). Catalysed by dihydrofolate synthase / folylpolyglutamate synthase: B711_1139.

[Compounds on the reference map, across all species]
GTP; Tetrahydrofolate; 5-Phospho-alpha-D-ribose 1-diphosphate; 4-Hydroxybenzoate; Chorismate; Glycolaldehyde; Dihydrobiopterin; Tetrahydrobiopterin; Dihydrofolate; Folate; 4-Aminobenzoate; Sepiapterin; Dihydropteroate; 5,6,7,8-Tetrahydromethanopterin; 6-(Hydroxymethyl)-7,8-dihydropterin; 2,5-Diamino-6-(5-phospho-D-ribosylamino)pyrimidin-4(3H)-one; Pyrimidodiazepine; 7,8-Dihydrobiopterin; THF-polyglutamate; 6-Pyruvoyltetrahydropterin; 6-Lactoyl-5,6,7,8-tetrahydropterin; 6-Hydroxymethyl-7,8-dihydropterin diphosphate; 7,8-Dihydroneopterin; 7,8-Dihydroneopterin 3'-triphosphate; Formamidopyrimidine nucleoside triphosphate; 2,5-Diaminopyrimidine nucleoside triphosphate; Molybdopterin; Dihydroneopterin phosphate; Neopterin; 7,8-Dihydromethanopterin; 2,5-Diamino-6-(5'-triphosphoryl-3',4'-trihydroxy-2'-oxopentyl)-amino-4-oxopyrimidine; Biopterin; THF-L-glutamate; 4-Amino-4-deoxychorismate; 4a-Hydroxytetrahydrobiopterin; 7-Cyano-7-carbaguanine; 7-Aminomethyl-7-carbaguanine; Molybdoenzyme molybdenum cofactor; Precursor Z; Tetrahydrosarcinapterin; Adenylated molybdopterin; Guanylyl molybdenum cofactor; 6-Carboxy-5,6,7,8-tetrahydropterin; 7-Carboxy-7-carbaguanine; L-threo-Tetrahydrobiopterin; 4-(beta-D-Ribofuranosyl)aniline 5'-phosphate; N-[(7,8-Dihydropterin-6-yl)methyl]-4-(beta-D-ribofuranosyl)aniline 5'-phosphate; 7,8-Dihydroneopterin 2'-phosphate; 7,8-Dihydroneopterin 2',3'-cyclic phosphate; 5,6,7,8-Tetrahydromonapterin; 7,8-Dihydromonapterin; 7,8-Dihydroxanthopterin; 7,8-Dihydromonapterin 3'-triphosphate; 4-(beta-D-Ribofuranosyl)phenol 5'-phosphate; (8S)-3',8-Cyclo-7,8-dihydroguanosine 5'-triphosphate; Cytidylyl molybdenum cofactor; Thio-molybdenum cofactor; 6-(1'-Hydroxy-2'-oxopropyl)-tetrahydropterin

The pathway described above: Folate biosynthesis - Chlamydia psittaci CP3
KEGG pathway cpsc00790
Class: Metabolism > Metabolism of cofactors and vitamins

[Related pathways]
* Purine metabolism; Phenylalanine, tyrosine and tryptophan biosynthesis; One carbon pool by folate; Methane metabolism
